Drug metabolism - cytochrome P450 in Clostridioides difficile R20291
Subsystem of 645463.57 (emmamglass/PATHGENN), a genome-scale metabolic model of Clostridioides difficile R20291. It holds 3 reactions and 2 genes.
The model file names no subsystems; reactions are grouped by the subsystem or pathway that their identifiers have in BiGG, VMH, KEGG or MetaCyc, so a group may be only a fragment of its pathway.
Gene identifiers with a prefix, such as pfu:PF0075, appear to be sequence matches in KEGG and can belong to other species.

- 2-Phenyl-1,3-propanediol monocarbamate + NAD ⇌ 3-Carbamoyl-2-phenylpropionaldehyde + NADH + H+ in the cytosol. 2-phenyl-1,3-propanediol monocarbamate:NAD+ oxidoreductase (EC 1.1.1.1), encoded by pfu:PF0075 or toc:Toce_0214.
- 4-Hydroxy-5-phenyltetrahydro-1,3-oxazin-2-one + NAD → 5-Phenyl-1,3-oxazinane-2,4-dione + NADH + H+ in the cytosol. 4-hydroxy-5-phenyltetrahydro-1,3-oxazin-2-one:NAD+ oxidoreductase (EC 1.1.1.1), encoded by pfu:PF0075 or toc:Toce_0214.
- Aldophosphamide + NADH + H+ ⇌ Alcophosphamide + NAD in the cytosol. alcophosphamide:NAD+ oxidoreductase (EC 1.1.1.1), encoded by pfu:PF0075 or toc:Toce_0214.

Genes: pfu:PF0075, toc:Toce_0214